A KEGG organism pathway
Organism: Streptomyces sp. CNQ-509 (Prokaryotes > Bacteria > Actinomycetota > Streptomyces) (part 3 of 3)
Genes are placed on KEGG's reference pathway by orthology. The organism may not use every step.

Further reactions
Links D-Glyceraldehyde and D-Glycerate. D-Glyceraldehyde + NAD+ + H2O <=> D-Glycerate + NADH + H+ (R01752, EC 1.2.1.3). Catalysed by aldehyde dehydrogenase (NAD+): AA958_04595, AA958_13815, AA958_22140.
CDP-diacylglycerol <=> Phosphatidylserine. CDP-diacylglycerol + L-Serine <=> CMP + Phosphatidylserine (R01800, EC 2.7.8.8). Catalysed by CDP-diacylglycerol---serine O-phosphatidyltransferase: AA958_28615.
Phosphatidylserine <=> Phosphatidylethanolamine. Phosphatidylserine <=> Phosphatidylethanolamine + CO2 (R02055, EC 4.1.1.65). Catalysed by phosphatidylserine decarboxylase: AA958_28620.
Phosphatidate <=> CDP-diacylglycerol. CTP + Phosphatidate <=> Diphosphate + CDP-diacylglycerol (R01799, EC 2.7.7.41). Catalysed by phosphatidate cytidylyltransferase: AA958_26020.
Phosphatidate <=> 1-Acyl-sn-glycerol 3-phosphate. Phosphatidate + CoA <=> 1-Acyl-sn-glycerol 3-phosphate + Acyl-CoA (R02241, EC 2.3.1.51). Catalysed by 1-acyl-sn-glycerol-3-phosphate acyltransferase: AA958_00835, AA958_02835, AA958_03540, AA958_04900, AA958_06705.
1,2-Diacyl-sn-glycerol <=> Phosphatidate. ATP + 1,2-Diacyl-sn-glycerol <=> ADP + Phosphatidate (R02240, EC 2.7.1.107). Catalysed by diacylglycerol kinase (ATP): AA958_03940.
Links Triacylglycerol and 1,2-Diacyl-sn-glycerol. Triacylglycerol + CoA <=> 1,2-Diacyl-sn-glycerol + Acyl-CoA (R02251, EC 2.3.1.20). Catalysed by diacylglycerol O-acyltransferase / trehalose O-mycolyltransferase / mycolyltransferase Ag85: AA958_27565.
ADP <=> ATP. ATP + NDP <=> ADP + Nucleoside triphosphate (R00331, EC 2.7.4.6). Catalysed by nucleoside-diphosphate kinase: AA958_09615.
L-Ornithine <=> L-Glutamate 5-semialdehyde. L-Ornithine + 2-Oxoglutarate <=> L-Glutamate 5-semialdehyde + L-Glutamate (R00667, EC 2.6.1.13). Catalysed by ornithine--oxo-acid transaminase: rocD (AA958_21855), AA958_32235.
L-Glutamate 5-semialdehyde <=> L-Glutamyl 5-phosphate. L-Glutamate 5-semialdehyde + Orthophosphate + NADP+ <=> L-Glutamyl 5-phosphate + NADPH + H+ (R03313, EC 1.2.1.41). Catalysed by glutamate-5-semialdehyde dehydrogenase: AA958_09505.
N-Acetyl-L-glutamate 5-semialdehyde <=> N-Acetyl-L-glutamate 5-phosphate. N-Acetyl-L-glutamate 5-semialdehyde + Orthophosphate + NADP+ <=> N-Acetyl-L-glutamate 5-phosphate + NADPH + H+ (R03443, EC 1.2.1.38). Catalysed by N-acetyl-gamma-glutamyl-phosphate reductase: AA958_03645.
L-Ornithine <=> Putrescine. L-Ornithine <=> Putrescine + CO2 (R00670, EC 4.1.1.17). Catalysed by ornithine decarboxylase: AA958_31195.
N-Methylputrescine <=> 1-Methylpyrrolinium. N-Methylputrescine + Oxygen + H+ <=> 1-Methylpyrrolinium + Hydrogen peroxide + Ammonia (R04027, EC 1.4.3.21). Catalysed by primary-amine oxidase: AA958_06970.
S-Adenosylmethioninamine + Putrescine <=> Spermidine. S-Adenosylmethioninamine + Putrescine <=> 5'-Methylthioadenosine + Spermidine (R01920, EC 2.5.1.16). Catalysed by spermidine synthase: AA958_17695.
sn-Glycerol 3-phosphate <=> Glycerone phosphate. sn-Glycerol 3-phosphate + NAD+ <=> Glycerone phosphate + NADH + H+ (R00842, EC 1.1.1.94). Catalysed by glycerol-3-phosphate dehydrogenase (NAD(P)+): AA958_25765.
sn-Glycerol 3-phosphate <=> Glycerone phosphate. sn-Glycerol 3-phosphate + NADP+ <=> Glycerone phosphate + NADPH + H+ (R00844, EC 1.1.1.94). Catalysed by glycerol-3-phosphate dehydrogenase (NAD(P)+): AA958_25765.
sn-Glycerol 3-phosphate <=> Glycerone phosphate. sn-Glycerol 3-phosphate + FAD <=> Glycerone phosphate + FADH2 (R00848, EC 1.1.5.3). Catalysed by glycerol-3-phosphate dehydrogenase: AA958_00475, AA958_02895, AA958_04080, AA958_21540.
D-Ribulose 5-phosphate <=> D-Xylulose 5-phosphate (R01529, EC 5.1.3.1). Catalysed by ribulose-phosphate 3-epimerase: AA958_03050.
2-Polyprenyl-6-methoxy-1,4-benzoquinone <=> 2-Polyprenyl-3-methyl-6-methoxy-1,4-benzoquinone. 2-Polyprenyl-6-methoxy-1,4-benzoquinone + S-Adenosyl-L-methionine <=> 2-Polyprenyl-3-methyl-6-methoxy-1,4-benzoquinone + S-Adenosyl-L-homocysteine (R08774). Catalysed by demethylmenaquinone methyltransferase / 2-methoxy-6-polyprenyl-1,4-benzoquinol methylase: AA958_20565.
D-Fructose 6-phosphate <=> D-Fructose 1,6-bisphosphate. ATP + D-Fructose 6-phosphate <=> ADP + D-Fructose 1,6-bisphosphate (R00756, EC 2.7.1.11). Catalysed by ATP-dependent phosphofructokinase / diphosphate-dependent phosphofructokinase: AA958_06690, AA958_25110.
D-Fructose 1,6-bisphosphate <=> Glycerone phosphate + D-Glyceraldehyde 3-phosphate (R01068, EC 4.1.2.13). Catalysed by fructose-bisphosphate aldolase, class II: AA958_17670, AA958_19720.
D-Glyceraldehyde 3-phosphate <=> Glycerone phosphate (R01015, EC 5.3.1.1). Catalysed by triosephosphate isomerase (TIM): AA958_05685.
D-Glyceraldehyde 3-phosphate <=> 3-Phospho-D-glyceroyl phosphate. D-Glyceraldehyde 3-phosphate + Orthophosphate + NAD+ <=> 3-Phospho-D-glyceroyl phosphate + NADH + H+ (R01061, EC 1.2.1.12). Catalysed by glyceraldehyde 3-phosphate dehydrogenase (phosphorylating): AA958_05695, AA958_22295, AA958_29085.
D-Glyceraldehyde 3-phosphate + D-Fructose 6-phosphate <=> D-Erythrose 4-phosphate + D-Xylulose 5-phosphate. D-Fructose 6-phosphate + D-Glyceraldehyde 3-phosphate <=> D-Erythrose 4-phosphate + D-Xylulose 5-phosphate (R01067, EC 2.2.1.1). Catalysed by transketolase: AA958_04365, AA958_05625, AA958_32315.
D-Glyceraldehyde 3-phosphate + Sedoheptulose 7-phosphate <=> D-Xylulose 5-phosphate + D-Ribose 5-phosphate. Sedoheptulose 7-phosphate + D-Glyceraldehyde 3-phosphate <=> D-Ribose 5-phosphate + D-Xylulose 5-phosphate (R01641, EC 2.2.1.1). Catalysed by transketolase: AA958_04365, AA958_05625, AA958_32315.
D-Ribose 5-phosphate <=> 5-Phospho-alpha-D-ribose 1-diphosphate. ATP + D-Ribose 5-phosphate <=> AMP + 5-Phospho-alpha-D-ribose 1-diphosphate (R01049, EC 2.7.6.1). Catalysed by ribose-phosphate pyrophosphokinase: AA958_12005.
D-Ribose 5-phosphate <=> D-Ribulose 5-phosphate (R01056, EC 5.3.1.6). Catalysed by ribose 5-phosphate isomerase B: AA958_09710.
D-Glyceraldehyde 3-phosphate + Sedoheptulose 7-phosphate <=> D-Erythrose 4-phosphate + D-Fructose 6-phosphate. Sedoheptulose 7-phosphate + D-Glyceraldehyde 3-phosphate <=> D-Erythrose 4-phosphate + D-Fructose 6-phosphate (R08575, EC 2.2.1.2). Catalysed by transaldolase: AA958_05630.
D-Fructose 6-phosphate <=> D-Fructose 1,6-bisphosphate. D-Fructose 1,6-bisphosphate + H2O <=> D-Fructose 6-phosphate + Orthophosphate (R00762, EC 3.1.3.11). Catalysed by fructose-1,6-bisphosphatase II: AA958_22680.
D-Fructose 6-phosphate <=> D-Fructose 1,6-bisphosphate. Diphosphate + D-Fructose 6-phosphate <=> Orthophosphate + D-Fructose 1,6-bisphosphate (R00764, EC 2.7.1.90). Catalysed by ATP-dependent phosphofructokinase / diphosphate-dependent phosphofructokinase: AA958_06690, AA958_25110.
NDP-2-amino-4-oxo-2,6-dideoxy-D-galactose <=> NDP-2-amino-2,6-dideoxy-D-galactose (R11433). Catalysed by NDP-hexose 4-ketoreductase: AA958_23410.
2-Oxoadipate <=> Glutaryl-CoA. 2-Oxoadipate + CoA + NAD+ <=> Glutaryl-CoA + CO2 + NADH + H+ (R01933, EC 1.2.1.-). Catalysed by dihydrolipoyl dehydrogenase: AA958_06950.
Glutaryl-CoA <=> Crotonoyl-CoA. Glutaryl-CoA + Electron-transferring flavoprotein <=> Crotonoyl-CoA + Reduced electron-transferring flavoprotein + CO2 (R02488, EC 1.3.8.6). Catalysed by glutaryl-CoA dehydrogenase: AA958_04820.
Deacetylcephalosporin C <=> Cephalosporin C. Cephalosporin C + H2O <=> Deacetylcephalosporin C + Acetate (R03062, EC 3.1.1.41). Catalysed by cephalosporin-C deacetylase: AA958_28220, AA958_33885.
Cephalosporin C <=> (7R)-7-(5-Carboxy-5-oxopentanoyl)aminocephalosporinate. Cephalosporin C + H2O + Oxygen <=> (7R)-7-(5-Carboxy-5-oxopentanoyl)aminocephalosporinate + Ammonia + Hydrogen peroxide (R07400, EC 1.4.3.3). Catalysed by D-amino-acid oxidase: AA958_32085.
Indole <=> L-Tryptophan. L-Serine + Indole <=> L-Tryptophan + H2O (R00674, EC 4.2.1.20). Catalysed by tryptophan synthase alpha chain: AA958_06150; tryptophan synthase beta chain: AA958_06155.
L-Arginine <=> L-Citrulline. L-Arginine + H2O <=> L-Citrulline + Ammonia (R00552, EC 3.5.3.6). Catalysed by arginine deiminase: AA958_27680.
L-Arginine <=> Agmatine. L-Arginine <=> Agmatine + CO2 (R00566, EC 4.1.1.19). Catalysed by arginine decarboxylase: AA958_32835.
Propanoyl-CoA <=> (S)-Methylmalonyl-CoA. ATP + Propanoyl-CoA + HCO3- <=> ADP + Orthophosphate + (S)-Methylmalonyl-CoA (R01859, EC 6.4.1.3). Catalysed by acetyl-CoA/propionyl-CoA/long-chain acyl-CoA carboxylase, biotin carboxylase, biotin carboxyl carrier protein: AA958_22205; propionyl-CoA/long-chain acyl-CoA carboxylase carboxyl transferase subunit: AA958_22225; acyl-CoA carboxylase epsilon subunit: AA958_22220.
Prephenate <=> 3-(4-Hydroxyphenyl)pyruvate. Prephenate + NAD+ <=> 3-(4-Hydroxyphenyl)pyruvate + CO2 + NADH + H+ (R01728, EC 1.3.1.12). Catalysed by prephenate dehydrogenase: AA958_04910, AA958_31855.
Demethylphosphinothricin <=> N-Acetyldemethylphosphinothricin. Demethylphosphinothricin + Acetyl-CoA <=> N-Acetyldemethylphosphinothricin + CoA (R08871, EC 2.3.1.183). Catalysed by phosphinothricin acetyltransferase: AA958_19955.
N-Acetylphosphinothricin <=> L-Phosphinothricin. Acetyl-CoA + L-Phosphinothricin <=> CoA + N-Acetylphosphinothricin (R08938, EC 2.3.1.183). Catalysed by phosphinothricin acetyltransferase: AA958_19955.
Isocitrate <=> Oxalosuccinate. Isocitrate + NADP+ <=> Oxalosuccinate + NADPH + H+ (R01899, EC 1.1.1.42). Catalysed by isocitrate dehydrogenase: AA958_33290.
Oxalosuccinate <=> 2-Oxoglutarate. Oxalosuccinate <=> 2-Oxoglutarate + CO2 (R00268, EC 1.1.1.42). Catalysed by isocitrate dehydrogenase: AA958_33290.
(S)-Malate <=> Fumarate. (S)-Malate <=> Fumarate + H2O (R01082, EC 4.2.1.2). Catalysed by fumarate hydratase, class I: AA958_22665; fumarate hydratase, class II: aspA (AA958_22655).
alpha-D-Glucose 6-phosphate <=> beta-D-Glucose 6-phosphate (R02739, EC 5.3.1.9). Catalysed by glucose-6-phosphate isomerase: AA958_05665; glucose-6-phosphate isomerase, archaeal: AA958_27350.
beta-D-Glucose 6-phosphate <=> D-Glucono-1,5-lactone 6-phosphate. beta-D-Glucose 6-phosphate + NADP+ <=> D-Glucono-1,5-lactone 6-phosphate + NADPH + H+ (R02736, EC 1.1.1.363, 1.1.1.49). Catalysed by glucose-6-phosphate 1-dehydrogenase: AA958_05635.
D-Glucono-1,5-lactone 6-phosphate <=> 6-Phospho-D-gluconate. D-Glucono-1,5-lactone 6-phosphate + H2O <=> 6-Phospho-D-gluconate (R02035, EC 3.1.1.31). Catalysed by 6-phosphogluconolactonase: AA958_05645; 6-phosphogluconolactonase: AA958_11040.
6-Phospho-D-gluconate <=> D-Ribulose 5-phosphate. 6-Phospho-D-gluconate + NADP+ <=> D-Ribulose 5-phosphate + CO2 + NADPH + H+ (R01528, EC 1.1.1.44). Catalysed by 6-phosphogluconate dehydrogenase: AA958_16220, AA958_24585.
6-Phospho-D-gluconate <=> D-Ribulose 5-phosphate. 6-Phospho-D-gluconate + NAD+ <=> D-Ribulose 5-phosphate + CO2 + NADH + H+ (R10221, EC 1.1.1.343). Catalysed by 6-phosphogluconate dehydrogenase: AA958_16220, AA958_24585.
beta-D-Glucose 6-phosphate <=> D-Glucono-1,5-lactone 6-phosphate. beta-D-Glucose 6-phosphate + NAD+ <=> D-Glucono-1,5-lactone 6-phosphate + NADH + H+ (R10907, EC 1.1.1.363). Catalysed by glucose-6-phosphate 1-dehydrogenase: AA958_05635.
alpha-D-Glucose 6-phosphate <=> beta-D-Fructose 6-phosphate (R02740, EC 5.3.1.9). Catalysed by glucose-6-phosphate isomerase: AA958_05665; glucose-6-phosphate isomerase, archaeal: AA958_27350.
alpha-D-Glucose 6-phosphate <=> D-Fructose 6-phosphate (R13199, EC 5.3.1.9). Catalysed by glucose-6-phosphate isomerase: AA958_05665; glucose-6-phosphate isomerase, archaeal: AA958_27350.
D-Glucose 6-phosphate <=> D-Glucose. ATP + D-Glucose <=> ADP + D-Glucose 6-phosphate (R00299, EC 2.7.1.2). Catalysed by glucokinase: AA958_01975, AA958_06730, AA958_19735, AA958_28505, AA958_30815.
D-Gluconic acid <=> 6-Phospho-D-gluconate. ATP + D-Gluconic acid <=> ADP + 6-Phospho-D-gluconate (R01737, EC 2.7.1.12). Catalysed by gluconokinase: AA958_18570.
D-Glucose 6-phosphate <=> D-Fructose 6-phosphate (R00771, EC 5.3.1.9). Catalysed by glucose-6-phosphate isomerase: AA958_05665; glucose-6-phosphate isomerase, archaeal: AA958_27350.
D-Glucose 6-phosphate <=> 1D-myo-Inositol 3-phosphate (R07324, EC 5.5.1.4). Catalysed by myo-inositol-1-phosphate synthase: AA958_16115, AA958_24240, AA958_28880.
1D-myo-Inositol 3-phosphate <=> myo-Inositol. 1D-myo-Inositol 3-phosphate + H2O <=> myo-Inositol + Orthophosphate (R01187, EC 3.1.3.25). Catalysed by myo-inositol-1(or 4)-monophosphatase: AA958_26930.
myo-Inositol <=> 2,4,6/3,5-Pentahydroxycyclohexanone. myo-Inositol + NAD+ <=> 2,4,6/3,5-Pentahydroxycyclohexanone + NADH + H+ (R01183, EC 1.1.1.18). Catalysed by myo-inositol 2-dehydrogenase / D-chiro-inositol 1-dehydrogenase: AA958_13315, AA958_28480.
Starch <=> D-Glucose 1-phosphate. Starch + Orthophosphate <=> Amylose + D-Glucose 1-phosphate (R02111, EC 2.4.1.1). Catalysed by 4-alpha-glucanotransferase: AA958_09810.
Starch <=> Maltose + Dextrin. Starch <=> Dextrin + Maltose (R02112, EC 3.2.1.1). Catalysed by alpha-amylase: AA958_08825.
Maltodextrin <=> Maltose. Maltodextrin + H2O <=> Maltose (R11262, EC 3.2.1.1). Catalysed by alpha-amylase: AA958_08825.
O-Succinyl-L-homoserine <=> Succinate + L-Cystathionine. O-Succinyl-L-homoserine + L-Cysteine <=> L-Cystathionine + Succinate (R03260, EC 2.5.1.48). Catalysed by cystathionine gamma-synthase: AA958_03355, AA958_22340.
Succinate <=> Succinyl-CoA. ATP + Succinate + CoA <=> ADP + Orthophosphate + Succinyl-CoA (R00405, EC 6.2.1.5). Catalysed by succinyl-CoA synthetase alpha subunit: AA958_21705; succinyl-CoA synthetase beta subunit: AA958_21700.
Succinate <=> Fumarate. Quinone + Succinate <=> Hydroquinone + Fumarate (R02164, EC 1.3.5.1). Catalysed by succinate dehydrogenase flavoprotein subunit: sdhA (AA958_06235), AA958_22025, sdhA (AA958_23115); succinate dehydrogenase iron-sulfur subunit: AA958_06240, AA958_22030, AA958_23110; succinate dehydrogenase cytochrome b subunit: AA958_06230, AA958_22015; succinate dehydrogenase membrane anchor subunit: AA958_22020.
L-Threonine <=> Glycine. L-Threonine <=> Glycine + Acetaldehyde (R00751, EC 4.1.2.48). Catalysed by threonine aldolase: AA958_02040.
L-Threonine <=> 2-Oxobutanoate. L-Threonine <=> 2-Oxobutanoate + Ammonia (R00996, EC 4.3.1.19). Catalysed by threonine dehydratase: AA958_00905, AA958_17295, AA958_22360, AA958_26855.
gamma-Carotene <=> Chlorobactene. gamma-Carotene + 2 Acceptor <=> Chlorobactene + 2 Reduced acceptor (R07541, EC 1.3.99.39). Catalysed by carotenoid phi-ring synthase / carotenoid chi-ring synthase: AA958_24630.
Penicillin <=> 6-Aminopenicillanate. Penicillin + H2O <=> Carboxylate + 6-Aminopenicillanate (R02170, EC 3.5.1.11). Catalysed by penicillin G amidase: AA958_12360, AA958_33575.
Penicillin <=> Penicilloic acid. Penicillin + H2O <=> Penicilloic acid (R06363, EC 3.5.2.6). Catalysed by beta-lactamase class A: AA958_01360, AA958_15980.
Fe-coproporphyrin III <=> Coproporphyrin III. Fe-coproporphyrin III + 2 H+ <=> Coproporphyrin III + Fe2+ (R11329, EC 4.99.1.9). Catalysed by protoporphyrin/coproporphyrin ferrochelatase: AA958_26925.
Aminofructose 6-phosphate <=> Iminoerythrose 4-phosphate. Aminofructose 6-phosphate + D-Ribose 5-phosphate <=> Iminoerythrose 4-phosphate + Sedoheptulose 7-phosphate (R06590, EC 2.2.1.1). Catalysed by transketolase: AA958_04365, AA958_05625, AA958_32315.
Cadaverine <=> 5-Aminopentanal. Cadaverine + H2O + Oxygen <=> 5-Aminopentanal + Ammonia + Hydrogen peroxide (R06740, EC 1.4.3.21). Catalysed by primary-amine oxidase: AA958_06970.
AMP <=> ADP. ATP + AMP <=> 2 ADP (R00127, EC 2.7.4.3). Catalysed by adenylate kinase: AA958_21280.
IMP <=> 1-(5'-Phosphoribosyl)-5-formamido-4-imidazolecarboxamide. IMP + H2O <=> 1-(5'-Phosphoribosyl)-5-formamido-4-imidazolecarboxamide (R01127, EC 3.5.4.10). Catalysed by phosphoribosylaminoimidazolecarboxamide formyltransferase / IMP cyclohydrolase: purH (AA958_21730).
IMP <=> Xanthosine 5'-phosphate. IMP + NAD+ + H2O <=> Xanthosine 5'-phosphate + NADH + H+ (R01130, EC 1.1.1.205). Catalysed by IMP dehydrogenase: AA958_21510, AA958_21515.
Xanthosine 5'-phosphate <=> Xanthine. Xanthosine 5'-phosphate + Diphosphate <=> Xanthine + 5-Phospho-alpha-D-ribose 1-diphosphate (R02142, EC 2.4.2.8). Catalysed by hypoxanthine phosphoribosyltransferase: AA958_18085.
Xanthosine 5'-phosphate <=> Xanthosine. Xanthosine 5'-phosphate + H2O <=> Xanthosine + Orthophosphate (R02719, EC 3.1.3.5). Catalysed by 5'-nucleotidase: AA958_13560, AA958_14025; 5'-nucleotidase: AA958_10620.
Xanthosine <=> Xanthine. Xanthosine + Orthophosphate <=> Xanthine + alpha-D-Ribose 1-phosphate (R02297, EC 2.4.2.1). Catalysed by purine-nucleoside phosphorylase: AA958_22175.
L-Asparagine <=> L-Aspartate. L-Asparagine + H2O <=> L-Aspartate + Ammonia (R00485, EC 3.5.1.1). Catalysed by L-asparaginase: AA958_00400; L-asparaginase / beta-aspartyl-peptidase: AA958_31450.
Sulfate <=> Adenylyl sulfate. ATP + Sulfate <=> Diphosphate + Adenylyl sulfate (R00529, EC 2.7.7.4). Catalysed by sulfate adenylyltransferase subunit 1: AA958_05975; sulfate adenylyltransferase subunit 2: AA958_05980.
Ethanol <=> Acetaldehyde. Ethanol + NADP+ <=> Acetaldehyde + NADPH + H+ (R00746, EC 1.1.1.2). Catalysed by alcohol dehydrogenase (NADP+): AA958_15600.
Ethanol <=> Acetaldehyde. Ethanol + NAD+ <=> Acetaldehyde + NADH + H+ (R00754, EC 1.1.1.1). Catalysed by S-(hydroxymethyl)glutathione dehydrogenase / alcohol dehydrogenase: AA958_04590; alcohol dehydrogenase, propanol-preferring: AA958_32010.
5-Phosphoribosylamine <=> 5-Phospho-alpha-D-ribose 1-diphosphate. 5-Phosphoribosylamine + Diphosphate + L-Glutamate <=> L-Glutamine + 5-Phospho-alpha-D-ribose 1-diphosphate + H2O (R01072, EC 2.4.2.14). Catalysed by amidophosphoribosyltransferase: AA958_18450.
L-Leucine <=> 4-Methyl-2-oxopentanoate. L-Leucine + 2-Oxoglutarate <=> 4-Methyl-2-oxopentanoate + L-Glutamate (R01090, EC 2.6.1.42). Catalysed by branched-chain amino acid aminotransferase: AA958_03420, AA958_25620.
Butanoyl-CoA <=> Crotonoyl-CoA. Butanoyl-CoA + FAD <=> FADH2 + Crotonoyl-CoA (R01175, EC 1.3.8.7). Catalysed by acyl-CoA dehydrogenase: AA958_04530, AA958_27725, AA958_29420.
alpha-D-Glucose <=> beta-D-Glucose (R01602, EC 5.1.3.3). Catalysed by aldose 1-epimerase: AA958_08205, AA958_08240, AA958_17680.
beta-D-Glucose <=> beta-D-Glucose 6-phosphate. ATP + beta-D-Glucose <=> ADP + beta-D-Glucose 6-phosphate (R01600, EC 2.7.1.2). Catalysed by glucokinase: AA958_01975, AA958_06730, AA958_19735, AA958_28505, AA958_30815.
beta-D-Glucose <=> beta-D-Glucose 6-phosphate. Polyphosphate + beta-D-Glucose <=> Polyphosphate + beta-D-Glucose 6-phosphate (R02187, EC 2.7.1.63). Catalysed by polyphosphate glucokinase: AA958_10125.
Apo-[acyl-carrier protein] <=> Acyl-carrier protein. CoA + Apo-[acyl-carrier protein] <=> Adenosine 3',5'-bisphosphate + Acyl-carrier protein (R01625, EC 2.7.8.7). Catalysed by holo-[acyl-carrier protein] synthase: AA958_21380.
alpha-D-Glucose <=> alpha-D-Glucose 6-phosphate. ATP + alpha-D-Glucose <=> ADP + alpha-D-Glucose 6-phosphate (R01786, EC 2.7.1.2). Catalysed by glucokinase: AA958_01975, AA958_06730, AA958_19735, AA958_28505, AA958_30815.
(S)-3-Hydroxybutanoyl-CoA <=> Acetoacetyl-CoA. (S)-3-Hydroxybutanoyl-CoA + NAD+ <=> Acetoacetyl-CoA + NADH + H+ (R01975, EC 1.1.1.35). Catalysed by 3-hydroxyacyl-CoA dehydrogenase / enoyl-CoA hydratase / 3-hydroxybutyryl-CoA epimerase: AA958_32065.
alpha-D-Glucose <=> alpha-D-Glucose 6-phosphate. Polyphosphate + alpha-D-Glucose <=> Polyphosphate + alpha-D-Glucose 6-phosphate (R02189, EC 2.7.1.63). Catalysed by polyphosphate glucokinase: AA958_10125.
N-Acetylornithine <=> N-Acetyl-L-glutamate 5-semialdehyde. N-Acetylornithine + 2-Oxoglutarate <=> N-Acetyl-L-glutamate 5-semialdehyde + L-Glutamate (R02283, EC 2.6.1.11). Catalysed by acetylornithine/N-succinyldiaminopimelate aminotransferase: AA958_03630.
Prunasin <=> Mandelonitrile. Prunasin + H2O <=> Mandelonitrile + D-Glucose (R02558, EC 3.2.1.21). Catalysed by beta-glucosidase: AA958_01325, AA958_11070, AA958_21330, AA958_33925; beta-glucosidase: AA958_02785, AA958_10470.
Long-chain acyl-CoA <=> Long-chain alcohol. Long-chain acyl-CoA + 2 NADPH + 2 H+ <=> Long-chain alcohol + 2 NADP+ + CoA (R10104, EC 1.2.1.84). Catalysed by alcohol-forming fatty acyl-CoA reductase: AA958_02850.
Prunasin <=> Amygdalin. Prunasin + D-Glucose <=> Amygdalin + H2O (R02985, EC 3.2.1.21). Catalysed by beta-glucosidase: AA958_01325, AA958_11070, AA958_21330, AA958_33925; beta-glucosidase: AA958_02785, AA958_10470.
(S)-3-Hydroxybutanoyl-CoA <=> Crotonoyl-CoA. (S)-3-Hydroxybutanoyl-CoA <=> Crotonoyl-CoA + H2O (R03026, EC 4.2.1.150, 4.2.1.17). Catalysed by enoyl-CoA hydratase: AA958_25260; short-chain-enoyl-CoA hydratase: AA958_32920; 3-hydroxyacyl-CoA dehydrogenase / enoyl-CoA hydratase / 3-hydroxybutyryl-CoA epimerase: AA958_32065.
(S)-2-Methylbutanoyl-CoA <=> 2-Methylbut-2-enoyl-CoA. (S)-2-Methylbutanoyl-CoA + Acceptor <=> 2-Methylbut-2-enoyl-CoA + Reduced acceptor (R03172, EC 1.3.8.5, 1.3.8.7). Catalysed by acyl-CoA dehydrogenase: AA958_04530, AA958_27725, AA958_29420; short-chain 2-methylacyl-CoA dehydrogenase: AA958_10345.
Links (S)-2-Methylbutanoyl-CoA and CoA. (S)-2-Methylbutanoyl-CoA + Enzyme N6-(dihydrolipoyl)lysine <=> CoA + [Dihydrolipoyllysine-residue (2-methylpropanoyl)transferase] S-(2-methylbutanoyl)dihydrolipoyllysine (R03174, EC 2.3.1.168). Catalysed by 2-oxoisovalerate dehydrogenase E2 component (dihydrolipoyl transacylase): AA958_16465, AA958_16530.
5-Phosphoribosylamine <=> 5'-Phosphoribosylglycinamide. ATP + 5-Phosphoribosylamine + Glycine <=> ADP + Orthophosphate + 5'-Phosphoribosylglycinamide (R04144, EC 6.3.4.13). Catalysed by phosphoribosylamine---glycine ligase: AA958_17790.
5'-Phosphoribosylglycinamide <=> 5'-Phosphoribosyl-N-formylglycinamide. 10-Formyltetrahydrofolate + 5'-Phosphoribosylglycinamide <=> Tetrahydrofolate + 5'-Phosphoribosyl-N-formylglycinamide (R04325, EC 2.1.2.2). Catalysed by phosphoribosylglycinamide formyltransferase 1: AA958_21725.
5'-Phosphoribosyl-N-formylglycinamide <=> 2-(Formamido)-N1-(5'-phosphoribosyl)acetamidine. ATP + 5'-Phosphoribosyl-N-formylglycinamide + L-Glutamine + H2O <=> ADP + Orthophosphate + 2-(Formamido)-N1-(5'-phosphoribosyl)acetamidine + L-Glutamate (R04463, EC 6.3.5.3). Catalysed by phosphoribosylformylglycinamidine synthase subunit PurS: AA958_18360; phosphoribosylformylglycinamidine synthase subunit PurQ / glutaminase: AA958_18365; phosphoribosylformylglycinamidine synthase subunit PurL: AA958_18370.
2-(Formamido)-N1-(5'-phosphoribosyl)acetamidine <=> Aminoimidazole ribotide. ATP + 2-(Formamido)-N1-(5'-phosphoribosyl)acetamidine <=> ADP + Orthophosphate + Aminoimidazole ribotide (R04208, EC 6.3.3.1). Catalysed by phosphoribosylformylglycinamidine cyclo-ligase: AA958_18455.
Aminoimidazole ribotide <=> 5-Carboxyamino-1-(5-phospho-D-ribosyl)imidazole. ATP + Aminoimidazole ribotide + HCO3- <=> ADP + Orthophosphate + 5-Carboxyamino-1-(5-phospho-D-ribosyl)imidazole (R07404, EC 6.3.4.18). Catalysed by 5-(carboxyamino)imidazole ribonucleotide synthase: AA958_11490.
5-Carboxyamino-1-(5-phospho-D-ribosyl)imidazole <=> 1-(5-Phospho-D-ribosyl)-5-amino-4-imidazolecarboxylate (R07405, EC 5.4.99.18). Catalysed by 5-(carboxyamino)imidazole ribonucleotide mutase: AA958_11485.
1-(5-Phospho-D-ribosyl)-5-amino-4-imidazolecarboxylate <=> 1-(5'-Phosphoribosyl)-5-amino-4-(N-succinocarboxamide)-imidazole. ATP + 1-(5-Phospho-D-ribosyl)-5-amino-4-imidazolecarboxylate + L-Aspartate <=> ADP + Orthophosphate + 1-(5'-Phosphoribosyl)-5-amino-4-(N-succinocarboxamide)-imidazole (R04591, EC 6.3.2.6). Catalysed by phosphoribosylaminoimidazole-succinocarboxamide synthase: AA958_17830.
1-(5'-Phosphoribosyl)-5-amino-4-(N-succinocarboxamide)-imidazole <=> 1-(5'-Phosphoribosyl)-5-amino-4-imidazolecarboxamide. 1-(5'-Phosphoribosyl)-5-amino-4-(N-succinocarboxamide)-imidazole <=> Fumarate + 1-(5'-Phosphoribosyl)-5-amino-4-imidazolecarboxamide (R04559, EC 4.3.2.2). Catalysed by adenylosuccinate lyase: AA958_00980, AA958_30370.
1-(5'-Phosphoribosyl)-5-amino-4-imidazolecarboxamide <=> 1-(5'-Phosphoribosyl)-5-formamido-4-imidazolecarboxamide. 10-Formyltetrahydrofolate + 1-(5'-Phosphoribosyl)-5-amino-4-imidazolecarboxamide <=> Tetrahydrofolate + 1-(5'-Phosphoribosyl)-5-formamido-4-imidazolecarboxamide (R04560, EC 2.1.2.3). Catalysed by phosphoribosylaminoimidazolecarboxamide formyltransferase / IMP cyclohydrolase: purH.
(2S,3S)-3-Hydroxy-2-methylbutanoyl-CoA <=> 2-Methylacetoacetyl-CoA. (2S,3S)-3-Hydroxy-2-methylbutanoyl-CoA + NAD+ <=> 2-Methylacetoacetyl-CoA + NADH + H+ (R04203, EC 1.1.1.35). Catalysed by 3-hydroxyacyl-CoA dehydrogenase / enoyl-CoA hydratase / 3-hydroxybutyryl-CoA epimerase: AA958_32065.
(2S,3S)-3-Hydroxy-2-methylbutanoyl-CoA <=> 2-Methylbut-2-enoyl-CoA. (2S,3S)-3-Hydroxy-2-methylbutanoyl-CoA <=> 2-Methylbut-2-enoyl-CoA + H2O (R04204, EC 4.2.1.17). Catalysed by enoyl-CoA hydratase: AA958_25260; 3-hydroxyacyl-CoA dehydrogenase / enoyl-CoA hydratase / 3-hydroxybutyryl-CoA epimerase: AA958_32065.
2-Octaprenyl-6-methoxy-1,4-benzoquinone <=> 2-Octaprenyl-3-methyl-6-methoxy-1,4-benzoquinone. 2-Octaprenyl-6-methoxy-1,4-benzoquinone + S-Adenosyl-L-methionine <=> 2-Octaprenyl-3-methyl-6-methoxy-1,4-benzoquinone + S-Adenosyl-L-homocysteine (R04990). Catalysed by demethylmenaquinone methyltransferase / 2-methoxy-6-polyprenyl-1,4-benzoquinol methylase: AA958_20565.
3,5-Dihydroxy-phenylglycine <=> 3,5-Dihydroxyphenylglyoxylate. 3,5-Dihydroxy-phenylglycine + 2-Oxoglutarate <=> 3,5-Dihydroxyphenylglyoxylate + L-Glutamate (R06634, EC 2.6.1.103). Catalysed by (S)-3,5-dihydroxyphenylglycine transaminase: AA958_31860.
Diplopterol <=> Squalene. Squalene + H2O <=> Diplopterol (R07323, EC 4.2.1.129). Catalysed by squalene-hopene/tetraprenyl-beta-curcumene cyclase: AA958_32215.
Butanoyl-CoA <=> Crotonoyl-CoA. Butanoyl-CoA + NADP+ <=> Crotonoyl-CoA + NADPH + H+ (R09738, EC 1.3.1.86). Catalysed by crotonyl-CoA reductase: AA958_28645, AA958_29285.
dTDP-6-deoxy-beta-L-talose <=> dTDP-L-rhamnose (R10279, EC 5.1.3.25). Catalysed by dTDP-L-rhamnose 4-epimerase: AA958_13850.
OA-6129 C <=> Deacetylepithienamycin F. OA-6129 C + H2O <=> Deacetylepithienamycin F + Pantothenate (R10752, EC 3.5.1.-). Catalysed by putative pantetheine hydrolase: AA958_12395.
Very-long-chain acyl-CoA <=> Very-long-chain alpha-carboxyacyl-CoA. ATP + Very-long-chain acyl-CoA + HCO3- <=> ADP + Orthophosphate + Very-long-chain alpha-carboxyacyl-CoA (R13256, EC 6.4.1.-). Catalysed by acetyl-CoA/propionyl-CoA/long-chain acyl-CoA carboxylase, biotin carboxylase, biotin carboxyl carrier protein: AA958_22205; propionyl-CoA/long-chain acyl-CoA carboxylase carboxyl transferase subunit: AA958_22225; acyl-CoA carboxylase epsilon subunit: AA958_22220.
Bilirubin <=> Biliverdin. Bilirubin + Oxidised coenzyme F420-(gamma-Glu)n <=> Biliverdin + Reduced coenzyme F420-(gamma-Glu)n (R12481, EC 1.3.98.-). Catalysed by F420H(2)-dependent biliverdin reductase: AA958_30230.
Links Very-long-chain acyl-[acyl-carrier protein] and Very-long-chain trans-2-enoyl-[acyl-carrier protein]. Very-long-chain acyl-[acyl-carrier protein] + NAD+ <=> Very-long-chain trans-2-enoyl-[acyl-carrier protein] + NADH + H+ (R13265, EC 1.3.1.118). Catalysed by meromycolic acid enoyl-[acyl-carrier protein] reductase: AA958_05120.
Trehalose monomycolate <=> Trehalose dimycolate + alpha,alpha-Trehalose. 2 Trehalose monomycolate <=> alpha,alpha-Trehalose + Trehalose dimycolate (R13277, EC 2.3.1.122). Catalysed by diacylglycerol O-acyltransferase / trehalose O-mycolyltransferase / mycolyltransferase Ag85: AA958_27565.
UDP-glucose <=> D-Glucose 1-phosphate. UTP + D-Glucose 1-phosphate <=> Diphosphate + UDP-glucose (R00289, EC 2.7.7.9). Catalysed by UTP--glucose-1-phosphate uridylyltransferase: AA958_12350.
D-Fructose <=> D-Fructose 6-phosphate. ATP + D-Fructose <=> ADP + D-Fructose 6-phosphate (R00760, EC 2.7.1.4). Catalysed by fructokinase: AA958_05725.
Sucrose <=> D-Fructose. Sucrose + H2O <=> D-Fructose + D-Glucose (R00801, EC 3.2.1.20). Catalysed by alpha-glucosidase: AA958_01605, AA958_08800, AA958_18670, AA958_26810.
UDP-glucose <=> alpha,alpha'-Trehalose 6-phosphate. UDP-glucose + alpha-D-Glucose 6-phosphate <=> UDP + alpha,alpha'-Trehalose 6-phosphate (R02737, EC 2.4.1.15). Catalysed by trehalose 6-phosphate synthase: AA958_19770.
alpha,alpha'-Trehalose 6-phosphate <=> alpha,alpha-Trehalose. alpha,alpha'-Trehalose 6-phosphate + H2O <=> alpha,alpha-Trehalose + Orthophosphate (R02778, EC 3.1.3.12). Catalysed by trehalose 6-phosphate phosphatase: AA958_19755.
(S)-3-Methyl-2-oxopentanoic acid + Enzyme N6-(lipoyl)lysine <=> [Dihydrolipoyllysine-residue (2-methylpropanoyl)transferase] S-(2-methylbutanoyl)dihydrolipoyllysine + CO2 (R04225, EC 1.2.4.4). Catalysed by 2-oxoisovalerate dehydrogenase E1 component subunit alpha: AA958_16455, AA958_16520; 2-oxoisovalerate dehydrogenase E1 component subunit beta: AA958_16460, AA958_16525.
Prephytoene diphosphate <=> all-trans-Phytoene + Diphosphate (R07270, EC 2.5.1.32). Catalysed by 15-cis-phytoene synthase: AA958_00580, AA958_07640, AA958_24640, AA958_32200.
Enzyme N6-(dihydrolipoyl)lysine + NAD+ <=> Enzyme N6-(lipoyl)lysine + NADH + H+ (R07618, EC 1.8.1.4). Catalysed by dihydrolipoyl dehydrogenase: AA958_06950.
Long-chain acyl-[acyl-carrier protein] + NAD+ <=> Long-chain trans-2-enoyl-[acyl-carrier protein] + NADH + H+ (R13261, EC 1.3.1.118). Catalysed by meromycolic acid enoyl-[acyl-carrier protein] reductase: AA958_05120.

Other genes on the map
AA958_09035: pyruvate phosphate dikinase [K01006; EC 2.7.9.1]

The pathway described above: Biosynthesis of secondary metabolites - Streptomyces sp. CNQ-509
KEGG pathway strc01110

Modules complete in this genome
Valine/isoleucine biosynthesis, pyruvate => valine / 2-oxobutanoate => isoleucine (M00019)
C10-C20 isoprenoid biosynthesis, bacteria (M00364)
C10-C20 isoprenoid biosynthesis, archaea (M00365)
Histidine biosynthesis, PRPP => histidine (M00026)
Pantothenate biosynthesis, valine/L-aspartate => pantothenate (M00119)
Threonine biosynthesis, aspartate => homoserine => threonine (M00018)
C5 isoprenoid biosynthesis, non-mevalonate pathway (M00096)
Lycopene biosynthesis, geranylgeranyl-PP => lycopene (M00097)
Type II polyketide backbone biosynthesis, acyl-CoA + malonyl-CoA => polyketide (M00778)
Leucine biosynthesis, 2-oxoisovalerate => 2-oxoisocaproate (M00432)
Siroheme biosynthesis, glutamyl-tRNA => siroheme (M00846)
Ornithine-ammonia cycle (M00978)
